Cardiolipin Biosynthesis CL(15:0/a-15:0/19:0/i-22:0) (SMP0222404, PW224097)

Organism: Homo sapiens
Category: Metabolite Pathway / Metabolic

Reactions among these elements:
1. Dihydroxyacetone phosphate + NADH => Glycerol 3-phosphate + NAD; catalysed by Glycerol-3-phosphate dehydrogenase [NAD(+)], cytoplasmic (GPD1)
2. CDP-DG(15:0/15:0) + Glycerol 3-phosphate => PGP(15:0/15:0) + Cytidine monophosphate; catalysed by CDP-diacylglycerol--glycerol-3-phosphate 3-phosphatidyltransferase, mitochondrial

Proteins:
Glycerol-3-phosphate dehydrogenase [NAD(+)], cytoplasmic (GPD1, P21695); 1-Acyl-sn-glycerol-3-phosphate acyltransferase epsilon (AGPAT5, Q9NUQ2); Phosphatidate cytidylyltransferase 2 (CDS2, O95674); CDP-diacylglycerol--glycerol-3-phosphate 3-phosphatidyltransferase, mitochondrial (PGS1, Q32NB8); Phosphatidylglycerophosphatase and protein-tyrosine phosphatase 1 (PTPMT1, Q8WUK0); Cardiolipin synthase (CRLS1, Q9UJA2); Glycerol-3-phosphate acyltransferase

Genes in the diagram:
GPAM

Metabolites:
CDP-DG(15:0/15:0); Coenzyme A; Cytidine monophosphate; Cytidine triphosphate; Dihydroxyacetone phosphate; Glycerol 3-phosphate; Hydrogen Ion; LysoPA(15:0/0:0); NAD; NADH; Oleoyl-CoA; PA(15:0/15:0); PG(16:0/16:0); PGP(15:0/15:0); Phosphate; Pyrophosphate; Tetradecanoyl-CoA ; Water

Description:
Cardiolipin (CL) is an important component of the inner mitochondrial membrane where it constitutes about 20% of the total lipid composition. It is essential for the optimal function of numerous enzymes that are involved in mitochondrial energy metabolism (Wikipedia). Cardiolipin biosynthesis occurs mainly in the mitochondria, but there also exists an alternative synthesis route for CDP-diacylglycerol that takes place in the endoplasmic reticulum. This second route may supplement this pathway. All membrane-localized enzymes are coloured dark green in the image. First, dihydroxyacetone phosphate (or glycerone phosphate) from glycolysis is used by the cytosolic enzyme glycerol-3-phosphate dehydrogenase [NAD(+)] to synthesize sn-glycerol 3-phosphate. Second, the mitochondrial outer membrane enzyme glycerol-3-phosphate acyltransferase esterifies an acyl-group to the sn-1 position of sn-glycerol 3-phosphate to form 1-acyl-sn-glycerol 3-phosphate (lysophosphatidic acid or LPA). Third, the enzyme 1-acyl-sn-glycerol-3-phosphate acyltransferase converts LPA into phosphatidic acid (PA or 1,2-diacyl-sn-glycerol 3-phosphate) by esterifying an acyl-group to the sn-2 position of the glycerol backbone. PA is then transferred to the inner mitochondrial membrane to continue cardiolipin synthesis. Fourth, magnesium-dependent phosphatidate cytidylyltransferase catalyzes the conversion of PA into CDP-diacylglycerol. Fifth, CDP-diacylglycerol--glycerol-3-phosphate 3-phosphatidyltransferase synthesizes phosphatidylglycerophosphate (PGP). Sixth, phosphatidylglycerophosphatase and protein-tyrosine phosphatase dephosphorylates PGP to form phosphatidylglycerol (PG). Last, cardiolipin synthase catalyzes the synthesis of cardiolipin by transferring a phosphatidyl group from a second CDP-diacylglycerol to PG. It requires a divalent metal cation cofactor.

References:
PMID 16678169, PMID 21173190, PMID 22409430, PMID 18238778, PMID 24549054, PMID 7772607, PMID 14702039, PMID 17974005